Alternate Carbon Metabolism in Clostridium acetobutylicum ATCC 824
Subsystem of iFS431 (IdunBurgos/Ruminiclostridium-cellullolyticum-model-final), a genome-scale metabolic model of Clostridium acetobutylicum ATCC 824. It holds 36 reactions and 44 genes.
The model file names no subsystems; reactions are grouped by the subsystem or pathway that their identifiers have in BiGG, VMH, KEGG or MetaCyc, so a group may be only a fragment of its pathway.

reaction | equation | compartment | EC | gene rule | PMID
FRUK: fructose-1-phosphate kinase | ATP + D-fructose-1-phosphate → ADP + H+ + D-fructose-1,6-bisphosphate | cytoplasm | 2.7.1.56 | CAC0232 | -
ARAI: L-arabinose isomerase | L-Arabinose ⇌ L-Ribulose | cytoplasm | 5.3.1.4, 5.3.1.5 | CAC1342 or CAC1346 | -
XYLK: xylulokinase | ATP + D-Lyxulose → ADP + H+ + D-Xylulose5-phosphate | cytoplasm | 2.7.1.17 | CAC2612 | -
RBP4E: L-ribulose-phosphate 4-epimerase | L-ribulose-5-phosphate ⇌ D-Xylulose5-phosphate | cytoplasm | 5.1.3.4 | CAC1341 | -
PMANM: phosphomannomutase | D-Mannose1-phosphate ⇌ D-mannose-6-phosphate | cytoplasm | 5.4.2.8 | CAC2337 or CAC2981 | -
MAN6PI: mannose-6-phosphate isomerase | D-mannose-6-phosphate ⇌ D-fructose-6-phosphate | cytoplasm | 5.3.1.8 | CAC2918 or CAC1388 | -
M1PD: mannitol-1-phosphate 5-dehydrogenase | NAD + D-mannitol-1-phosphate ⇌ H+ + D-fructose-6-phosphate + NADH | cytoplasm | 1.1.1.17 | CAC0157 | -
MNNH: D-mannonate hydrolyase | D-Mannonate → H2O + 2-keto-3-deoxygluconate | cytoplasm | 4.2.1.8 | CAC1332 | -
DDGLK: 2-dehydro-3-deoxygluconokinase | ATP + 2-keto-3-deoxygluconate → ADP + H+ + 2-Keto-3-deoxy-6-phosphogluconate | cytoplasm | 2.7.1.178, 2.7.1.45 | CAC0395 | -
GUI1: glucuronate isomerase (D-glucuronate) | Glucuronate ⇌ D-Fructuronate | cytoplasm | 5.3.1.12 | CAC0692 | -
GUI2: glucuronate isomerase (D-galacturonate) | D-Galacturonate ⇌ D-Tagaturonate | cytoplasm | 5.3.1.12 | CAC0692 | -
TAGURr: tagaturonate reductase | NAD + D-Altronate ⇌ H+ + NADH + D-Tagaturonate | cytoplasm | 1.1.1.58 | CAC0695 | -
UDPG4E: UDPglucose 4-epimerase | UDP-glucose ⇌ UDP-galactose | cytoplasm | 5.1.3.2 | CAC1429 or CAC2960 or CAC2334 or CAC0794 | -
UGLT: UDPglucose--hexose-1-phosphate uridylyltransferase | D-Galactose 1-phosphate + UDP-glucose ⇌ Glucose-1-phosphate + UDP-galactose | cytoplasm | 2.7.7.12 | CAC2844 or CAC2961 | -
PGMT: phosphoglucomutase | Glucose-1-phosphate ⇌ D-glucose-6-phosphate | cytoplasm | 5.4.2.2, 5.4.2.5, 5.4.2.8 | CAC2337 | -
SUCR: sucrose hydrolyzing enzyme | H2O + Sucrose → D-Glucose + D-Fructose | cytoplasm | 2.4.1.10, 2.4.1.4, 2.4.1.9 | CAC0425 | -
GALM2pp: aldose-1-epimerase | D-Glucose ⇌ glc B D | cytoplasm | 5.1.3.3 | CAC1349 | -
LACZ: b-galactosidase | H2O + LACT → D-Glucose + Galactose | cytoplasm | 3.2.1.108, 3.2.1.23 | CAC2514 | -
GLYK: glycerol kinase | ATP + Glycerol → ADP + H+ + Glycerol-3-phosphate | cytoplasm | 2.7.1.30 | CAC1321 | -
ALTRH: altronate hydrolase | D-Altronate → H2O + 2-keto-3-deoxygluconate | cytoplasm | 4.2.1.7 | CAC0696 | -
PPM: phosphopentomutase | Ribose 1-phosphate ⇌ ribose-5-phosphate | cytoplasm | 5.4.2, 5.4.2.2, 5.4.2.7 | - | -
PPM2: phosphopentomutase 2 (deoxyribose) | deoxyribose-1-phosphate ⇌ deoxyribose-5-phosphate | cytoplasm | 5.4.2.7 | - | -
DRPA: deoxyribose-phosphate aldolase | deoxyribose-5-phosphate ⇌ Glyceraldehyde3-phosphate + Acetaldehyde | cytoplasm | 4.1.2.4 | CAC1545 | -
TGBPA: Tagatose-bisphosphate aldolase | D-Tagatose 1,6-biphosphate ⇌ Glycerone-phosphate + Glyceraldehyde3-phosphate | cytoplasm | 4.1.2.40 | CAC2952 | -
PGLYCP: Phosphoglycolate phosphatase | H2O + 2-Phosphoglycolate → Phosphate + Glycolate | cytoplasm | 3.1.3.18 | CAC0418 | -
5DGLCNR: 5-dehydro-D-gluconate reductase | H+ + NADPH + 5-Dehydrogluconate ⇌ NADP + GLCN | cytoplasm | 1.1.1, 1.1.1.69 | CAC2607 | -
AGDC_r: N-acetylglucosamine-6-phosphate deacetylase (reversible) | H2O + N-Acetyl-D-glucosamine 6-phosphate ⇌ Acetate + D-Glucosamine phosphate | cytoplasm | 3.5.1.25 | CAC0188 | -
ACACCT: Acetyl-CoA:butyrate-CoA transferase | Acetate + Acetoacetyl-CoA + 0.33 cpdcce06 ⇌ Acetyl-CoA + Acetoacetate | cytoplasm | 2.8.3.8, 2.8.3.9 | CAP0163 and CAP0164 | -
G6PDA: glucosamine-6-phosphate deaminase | H2O + D-Glucosamine phosphate → D-fructose-6-phosphate + NH3 | cytoplasm | 3.5.99.6 | CAC0187 | -
AAMYL: alpha-amylase | Starch → Dextrin | extracellular | - | CAP0098 or CAP0168 | -
AB6PGH: Arbutin 6-phosphate glucohydrolase | H2O + Arbutin-6P → beta-D-Glucose 6-phosphate + Quinol | cytoplasm | 3.2.1.86 | CAC0743 or CAC1408 | -
PFK_2: Tagatose-6-phophate kinase | ATP + D-Tagatose 6-phosphate → ADP + H+ + D-Tagatose 1,6-biphosphate | cytoplasm | 2.7.1.11, 2.7.1.144, 2.7.1.56 | CAC2951 | -
OBTFL: 2-Oxobutanoate formate lyase | CoA + 2-Oxobutyrate ⇌ Formate + Propionyl-CoA | cytoplasm | 2.3.1, 2.3.1.54 | CAC0980 | -
PTA2: Phosphate acetyltransferase | Phosphate + Propionyl-CoA → CoA + Propionyl phosphate | cytoplasm | 2.3.1.222, 2.3.1.8 | CAC1742 | -
PPAKr: Propionate kinase | ADP + Propionyl phosphate ⇌ ATP + Propionate | cytoplasm | 2.7.2.15 | CAC1743 | -
ALCD4: alcohol dehydrogenase (buanol) | H+ + NADH + Butanal → NAD + n-Butanol | cytoplasm | 1.1.1, 1.1.1.- | CAC3298 or CAC3299 or CAC3392 | -